Lipoic acid metabolism in Bacteroides finegoldii (metagenomic species pangenome msp_0022)
Subsystem of Gut microbiome atlas model msp_0022, a genome-scale metabolic model of Bacteroides finegoldii (metagenomic species pangenome msp_0022). It holds 4 reactions.
The model file names no subsystems; reactions are grouped by the subsystem or pathway that their identifiers have in BiGG, VMH, KEGG or MetaCyc, so a group may be only a fragment of its pathway.

1. octanoyl-[acp]:protein N6-octanoyltransferase, EC 2.3.1.181
   Octanoyl-ACP + Apoprotein => H+ + ACP + Protein N6-(octanoyl)lysine  (cytosol)

2. protein N6-(octanoyl)lysine:sulfur sulfurtransferase, EC 2.8.1.8
   2 S-Adenosyl-L-methionine + 2 S + Protein N6-(octanoyl)lysine => 2 L-Methionine + 2 5'-Deoxyadenosine + Protein N6-(lipoyl)lysine  (cytosol)

3. ATP:lipoate adenylyltransferase, EC 2.7.7.63
   ATP + H+ + Lipoate <=> PPi + Lipoyl-AMP  (cytosol)

4. rxn07585, EC 2.7.7.63
   Lipoyl-AMP + Apoprotein => AMP + H+ + Protein N6-(lipoyl)lysine  (cytosol)